One subsystem of Streptococcus_pyogenes_M1_GAS_SEED_model (yw595/SEED), a genome-scale metabolic model of Streptococcus pyogenes M1 GAS: 8 reactions and 6 genes.
The model file names no subsystems; reactions are grouped by the subsystem or pathway that their identifiers have in BiGG, VMH, KEGG or MetaCyc, so a group may be only a fragment of its pathway.

- ATP + Glycerol <=> ADP + Glycerol-3-phosphate in the cytosol. ATP:glycerol 3-phosphotransferase (EC 2.7.1.30), encoded by peg.1296.
- O2 + Glycerol-3-phosphate => H2O2 + Glycerone-phosphate in the cytosol. sn-Glycerol-3-phosphate:oxygen 2-oxidoreductase (EC 1.1.3.21), encoded by peg.1295.
- NADP + Glycerol-3-phosphate <=> NADPH + H+ + Glycerone-phosphate in the cytosol. sn-Glycerol-3-phosphate:NADP+ 2-oxidoreductase (EC 1.1.1.94), encoded by peg.165.
- NAD + Glycerol-3-phosphate <=> NADH + H+ + Glycerone-phosphate in the cytosol. sn-Glycerol-3-phosphate:NAD+ 2-oxidoreductase (EC 1.1.1.8), encoded by peg.165.
- H2O + Glycerophosphoethanolamine <=> Glycerol-3-phosphate + Aminoethanol in the cytosol. sn-Glycero-3-phosphoethanolamine glycerophosphohydrolase (EC 3.1.4.46), encoded by peg.625.
- H2O + Glycerophosphocholine <=> Glycerol-3-phosphate + Choline in the cytosol. sn-Glycero-3-phosphocholine glycerophosphohydrolase (EC 3.1.4.46), encoded by peg.625.
- NAD + Glycerol <=> NADH + H+ + Glycerone in the cytosol. Glycerol:NAD+ oxidoreductase (EC 1.1.1.6), encoded by peg.1568.
- NADH + H2O2 + H+ => 2 H2O + NAD in the cytosol. NADH:hydrogen-peroxide oxidoreductase (EC 1.11.1.1), encoded by peg.1293.

Genes: peg.1296, peg.1295, peg.625, peg.1568, peg.1293, peg.165

Subsystem: Glycerol and Glycerol-3-phosphate Uptake and Utilization